Glyoxylate and dicarboxylate metabolism in Enterococcus faecalis TX2134
Subsystem of AGORA2 Enterococcus faecalis TX2134, a genome-scale metabolic model of Enterococcus faecalis TX2134, version 2.01. It holds 3 reactions and 2 genes.

- 2-phosphonatoglycolate(3-) + H2O -> glycolate + phosphate in the cytosol. Phosphoglycolate Phosphatase (EC 3.1.3.18), encoded by 749518.3.peg.651.
- 2-Hydroxy-3-oxopropanoate + H+ + NADH -> D-glycerate + NAD+ in the cytosol. tartronate semialdehyde reductase irreversible, encoded by 749518.3.peg.1680.
- 2-Hydroxy-3-oxopropanoate + H+ + NADPH <-> D-glycerate + NADP+ in the cytosol. tartronate semialdehyde reductase, NADP (EC 1.1.1.60), encoded by 749518.3.peg.1680.

Genes: 749518.3.peg.651, 749518.3.peg.1680